Path2Models BMID000000142282: Histidine metabolism
Organism: Streptococcus thermophilus (strain ND03)
12 reactions and 13 genes.
The model assigns no subsystems; reactions are grouped by the KEGG pathway of their KEGG reaction, so a group may be only a fragment of its pathway. Arrows are two-way because the pipeline did not curate directions.

- H(+) + 4-Imidazolone-5-propanoate <-> H(+) + H2O + trans-urocanate in the intracellular. 4,5-Dihydro-4-oxo-5-imidazolepropanoate hydro-lyase (EC 4.2.1.49), encoded by STND_1261. KEGG R02914.
- NH4(+) + trans-urocanate <-> L-histidine zwitterion in the intracellular. L-histidine ammonia-lyase (urocanate-forming) (EC 4.3.1.3), encoded by STND_1259. KEGG R01168.
- H2O + L-histidinal + NAD(+) <-> 2 H(+) + NADH(2-) + L-histidine zwitterion in the intracellular. L-histidinal:NAD+ oxidoreductase (EC 1.1.1.23), encoded by STND_1173. KEGG R01163.
- H(+) + NADH(2-) + L-histidinal <-> L-histidinol(1+) + NAD(+) in the intracellular. L-Histidinol:NAD+ oxidoreductase (EC 1.1.1.23), encoded by STND_1173. KEGG R03012.
- L-histidinol(1+) + phosphate <-> L-histidinol phosphate(1-) + H2O in the intracellular. L-Histidinol-phosphate phosphohydrolase (EC 3.1.3.15), encoded by STND_1184. KEGG R03013.
- 3-(imidazol-4-yl)-2-oxopropyl phosphate(2-) + L-glutamate <-> L-histidinol phosphate(1-) + 2-oxoglutarate in the intracellular. 5-Amino-2-oxopentanoate:2-oxoglutarate aminotransferase (EC 2.6.1.9), encoded by STND_1176. KEGG R03243.
- ATP + 5-phosphoribosyl diphosphate <-> diphosphate(3-) + 1-(5-phospho-D-ribosyl)-ATP in the intracellular. 1-(5-phospho-D-ribosyl)-ATP:diphosphate phospho-alpha-D-ribosyl-transferase (EC 2.4.2.17), encoded by STND_1174 or STND_1175. KEGG R01071.
- H(+) + diphosphate(3-) + 1-(5-phosphoribosyl)-5'-AMP <-> 1-(5-phospho-D-ribosyl)-ATP + H2O in the intracellular. Phosphoribosyl-ATP pyrophosphohydrolase (EC 3.6.1.31), encoded by STND_1167. KEGG R04035.
- 3-(imidazol-4-yl)-2-oxopropyl phosphate(2-) + H2O <-> D-erythro-1-(imidazol-4-yl)glycerol 3-phosphate(2-) in the intracellular. D-erythro-1-(Imidazol-4-yl)glycerol 3-phosphate hydro-lyase (EC 4.2.1.19), encoded by STND_1172. KEGG R03457.
- H(+) + D-erythro-1-(imidazol-4-yl)glycerol 3-phosphate(2-) + 5-amino-1-(5-phospho-D-ribosyl)imidazole-4-carboxamide(2-) + L-glutamate <-> 5-[(5-phospho-1-deoxy-D-ribulos-1-ylimino)methylamino]-1-(5-phospho-D-ribosyl)imidazole-4-carboxamide + L-glutamine zwitterion in the intracellular. R04558 (EC 2.4.2.-, 4.1.3.-), encoded by STND_1169 or STND_1171. KEGG R04558.
- 1-(5-phospho-D-ribosyl)-5-[(5-phospho-D-ribosylamino)methylideneamino]imidazole-4-carboxamide(4-) <-> 5-[(5-phospho-1-deoxy-D-ribulos-1-ylimino)methylamino]-1-(5-phospho-D-ribosyl)imidazole-4-carboxamide in the intracellular. N-(5'-Phospho-D-ribosylformimino)-5-amino-1- (5''-phospho-D-ribosyl)-4-imidazolecarboxamide ketol-isomerase (EC 5.3.1.16), encoded by STND_1170. KEGG R04640.
- 1-(5-phospho-D-ribosyl)-5-[(5-phospho-D-ribosylamino)methylideneamino]imidazole-4-carboxamide(4-) <-> 1-(5-phosphoribosyl)-5'-AMP + H2O in the intracellular. 1-(5-phospho-D-ribosyl)-AMP 1,6-hydrolase (EC 3.5.4.19), encoded by STND_1168. KEGG R04037.